Propanoate metabolism in an organism or community that the file does not name
Subsystem of 267671.5.cop (O2U/Lepto-Gluc-Metab), a genome-scale metabolic model of an organism or community that the file does not name. It holds 7 reactions and 6 genes.
The model file names no subsystems; reactions are grouped by the subsystem or pathway that their identifiers have in BiGG, VMH, KEGG or MetaCyc, so a group may be only a fragment of its pathway.
The model names genes by KEGG entries, such as bce:BC2176. These are probably homologs, not this organism's own genes.

- Propanal + NADH + H+ <-> Optal + NAD in the cytosol. Propane-1,3-diol:NAD+ 1-oxidoreductase (EC 1.1.1.1, 1.1.1.202), encoded by bce:BC2176.
- Propionate + ATP -> Propionyladenylate + PPi in the cytosol. ATP:propanoate adenyltransferase (EC 6.2.1.1, 6.2.1.17), encoded by lic:LIC_13404.
- CoA + Propionyladenylate <-> AMP + H+ + Propionyl-CoA in the cytosol. Propionyladenylate:Coa Propionyltransferase (EC 6.2.1.1, 6.2.1.17), encoded by lic:LIC_13404.
- Methylisocitrate <-> Pyruvate + Succinate in the cytosol. (2S,3R)-3-Hydroxybutane-1,2,3-tricarboxylate pyruvate-lyase (EC 4.1.3.30), encoded by acip:CBP36_07200.
- ATP + Propionate <-> Propionyl phosphate + ADP in the cytosol. ATP:propanoate phosphotransferase (EC 2.7.2.1, 2.7.2.15), encoded by achr:C2U31_11105.
- Glycerone-phosphate -> Phosphate + 2-Oxopropanal in the cytosol. Glycerone-Phosphate Phosphate-Lyase (Methylglyoxal-Forming) (EC 4.2.3.3), encoded by lil:LA_0909.
- 1-Aminocyclopropane-1-carboxylate + H2O <-> NH3 + 2-Oxobutyrate in the cytosol. 1-Aminocyclopropane-1-Carboxylate Deaminase (EC 3.5.99.7, 4.1.99.4-), encoded by lil:LA_1889.

Genes: bce:BC2176, lic:LIC_13404, acip:CBP36_07200, achr:C2U31_11105, lil:LA_0909, lil:LA_1889